KBase model GCF_000016645.1: Phenylalanine metabolism
Organism: Flavobacterium johnsoniae UW101
5 reactions and 7 genes.
The model file names no subsystems; reactions are grouped by the subsystem or pathway that their identifiers have in BiGG, VMH, KEGG or MetaCyc, so a group may be only a fragment of its pathway.

- H2O + H+ + 2-Phenylacetamide <=> NH3 + PACT in the cytosol. 2-phenylacetamide amidohydrolase (EC 3.5.1.4), encoded by FJOH_RS03485 and FJOH_RS17680. KEGG R02540.
- L-Phenylalanine + H+ => CO2 + Phenethylamine in the cytosol. L-phenylalanine carboxy-lyase (phenylethylamine-forming) (EC 4.1.1.28, 4.1.1.53), encoded by FJOH_RS07865. KEGG R00699.
- NAD + 4 H+ + (3S)-3-Hydroxyadipyl-CoA <=> NADH + 3-Oxoadipyl-CoA in the cytosol. (S)-3-hydroxyacyl-CoA:NAD+ oxidoreductase (EC 1.1.1.157, 1.1.1.35), encoded by FJOH_RS24545. KEGG R06941.
- 2-Oxoglutarate + L-Phenylalanine <=> L-Glutamate + Phenylpyruvate in the cytosol. L-Phenylalanine:2-oxoglutarate aminotransferase (EC 2.6.1.1, 2.6.1.5, 2.6.1.57), encoded by FJOH_RS02730 or hisC. KEGG R00694.
- O2 + Phenylpyruvate => CO2 + 2-Hydroxyphenylacetate in the cytosol. Phenylpyruvate:oxygen oxidoreductase (hydroxylating,decarboxylating) (EC 1.13.11.27), encoded by hppD. KEGG R01372.